Carbon fixation in photosynthetic organisms - Bacillus pumilus SH-B9
KEGG pathway bpus00710
Organism: Bacillus pumilus SH-B9 (Prokaryotes > Bacteria > Bacilli > Bacillus)
The steps and any description are KEGG's general ones. This genome's genes are matched to them by orthology.
Class: Metabolism > Energy metabolism

[Reductive pentose phosphate cycle (Calvin cycle) (module M00165, partly present)]
(1) CO2 + D-Ribulose 1,5-bisphosphate => 3-Phospho-D-glycerate. Reaction R00024. No gene is listed for this step.
(2) 3-Phospho-D-glycerate => 3-Phospho-D-glyceroyl phosphate. ATP + 3-Phospho-D-glycerate <=> ADP + 3-Phospho-D-glyceroyl phosphate (R01512, EC 2.7.2.3). Catalysed by phosphoglycerate kinase: pgk (UP12_15925).
(3) 3-Phospho-D-glyceroyl phosphate => D-Glyceraldehyde 3-phosphate. D-Glyceraldehyde 3-phosphate + Orthophosphate + NAD+ <=> 3-Phospho-D-glyceroyl phosphate + NADH + H+ (R01061, EC 1.2.1.12, 1.2.1.59). Catalysed by glyceraldehyde 3-phosphate dehydrogenase (phosphorylating): UP12_15930; glyceraldehyde-3-phosphate dehydrogenase (NAD(P)+) (phosphorylating): UP12_13040. Alternatively: D-Glyceraldehyde 3-phosphate + Orthophosphate + NADP+ <=> 3-Phospho-D-glyceroyl phosphate + NADPH + H+ (R01063, EC 1.2.1.59). Catalysed by glyceraldehyde-3-phosphate dehydrogenase (NAD(P)+) (phosphorylating): UP12_13040.
(4) D-Glyceraldehyde 3-phosphate <=> Glycerone phosphate (R01015, EC 5.3.1.1). Catalysed by triosephosphate isomerase (TIM): tpiA (UP12_15920).
(5) D-Glyceraldehyde 3-phosphate + Glycerone phosphate => D-Fructose 1,6-bisphosphate. D-Fructose 1,6-bisphosphate <=> Glycerone phosphate + D-Glyceraldehyde 3-phosphate (R01068, EC 4.1.2.13). Catalysed by fructose-bisphosphate aldolase, class II: UP12_17325.
(6) D-Fructose 1,6-bisphosphate => D-Fructose 6-phosphate. D-Fructose 1,6-bisphosphate + H2O <=> D-Fructose 6-phosphate + Orthophosphate (R00762, EC 3.1.3.11). Catalysed by fructose-1,6-bisphosphatase II: glpX (UP12_17310).
(7) D-Fructose 6-phosphate + D-Glyceraldehyde 3-phosphate <=> D-Erythrose 4-phosphate + D-Xylulose 5-phosphate (R01067, EC 2.2.1.1). Catalysed by transketolase: UP12_08700.
(8) D-Erythrose 4-phosphate + Glycerone phosphate => Sedoheptulose 1,7-bisphosphate. Sedoheptulose 1,7-bisphosphate <=> Glycerone phosphate + D-Erythrose 4-phosphate (R01829, EC 4.1.2.13). Catalysed by fructose-bisphosphate aldolase, class II: UP12_17325.
(9) From the product of step 7: D-Erythrose 4-phosphate + D-Fructose 6-phosphate => Sedoheptulose 7-phosphate + D-Glyceraldehyde 3-phosphate. Sedoheptulose 7-phosphate + D-Glyceraldehyde 3-phosphate <=> D-Erythrose 4-phosphate + D-Fructose 6-phosphate (R08575, EC 2.2.1.2). Catalysed by transaldolase: UP12_17320.
(10) From the product of step 8: Sedoheptulose 1,7-bisphosphate => Sedoheptulose 7-phosphate. Reaction R01845. No gene is listed for this step.
(11) Sedoheptulose 7-phosphate + D-Glyceraldehyde 3-phosphate <=> D-Ribose 5-phosphate + D-Xylulose 5-phosphate (R01641, EC 2.2.1.1). Catalysed by transketolase: UP12_08700.
(12) D-Ribose 5-phosphate <=> D-Ribulose 5-phosphate (R01056, EC 5.3.1.6). Catalysed by ribose 5-phosphate isomerase B: UP12_17235.
(13) From the product of step 11: D-Xylulose 5-phosphate => D-Ribulose 5-phosphate. D-Ribulose 5-phosphate <=> D-Xylulose 5-phosphate (R01529, EC 5.1.3.1). Catalysed by ribulose-phosphate 3-epimerase: UP12_07690.
(14) D-Ribulose 5-phosphate => D-Ribulose 1,5-bisphosphate. Reaction R01523. No gene is listed for this step.

[Further reactions]
* Oxaloacetate => (S)-Malate. (S)-Malate + NAD+ <=> Oxaloacetate + NADH + H+ (R00342, EC 1.1.1.37). Catalysed by malate dehydrogenase: UP12_13075.
* Oxaloacetate => Phosphoenolpyruvate. ATP + Oxaloacetate <=> ADP + Phosphoenolpyruvate + CO2 (R00341, EC 4.1.1.49). Catalysed by phosphoenolpyruvate carboxykinase (ATP): UP12_13745.
